Iron uptake and metabolism in an organism or community that the file does not name
Subsystem of 240612_draft_model (AzizBenA/iABA974_SoF1_GEM), a genome-scale metabolic model of an organism or community that the file does not name. It holds 6 reactions and 6 genes.
The model file names no subsystems; reactions are grouped by the subsystem or pathway that their identifiers have in BiGG, VMH, KEGG or MetaCyc, so a group may be only a fragment of its pathway.

reaction | equation | compartment | EC | gene rule | PMID
FE3DCITCH: Ferric dicitrate chelation | 2 Citrate + Iron (Fe3+) <-> Fe(III)dicitrate | cytosol | - | none (spontaneous) | -
FE3DCITR3: Ferric dicitrate reductase  fmn | 2 Fe(III)dicitrate + Reduced FMN -> 4 Citrate + 2 Fe2+ + FMN C17H19N4O9P + 2 H+ | cytosol | - | AAFOLC_10165 | -
FE3PYOVD2tonex: Ferrypioverdine  Pputida specific  Ton dependent transport | Ferrypyoverdine P putida KT2440 specific [extracellular space] + H+ [periplasm] -> Ferrypyoverdine P putida KT2440 specific [periplasm] + H+ [cytosol] | several | - | AAFOLC_15875 and AAFOLC_15880 | -
FE3PYOVDDR2: Ferrypyoverdine  dissociation reduction  Pputida specific | 2 Ferrypyoverdine P putida KT2440 specific + Reduced pyrroloquinoline-quinone <-> 2 Fe2+ + 2 H+ + Pyrroloquinoline-quinone + 2 Pyoverdine P putida specific | periplasm | - | - | -
PYOVD2tex: Pyoverdine export system | ATP [cytosol] + H2O [cytosol] + Pyoverdine P putida specific [periplasm] -> ADP [cytosol] + H+ [cytosol] + Phosphate [cytosol] + Pyoverdine P putida specific [extracellular space] | several | - | AAFOLC_08690 and AAFOLC_18200 and AAFOLC_18205 | -
FE3PYOVDL2: Ferripyoverdine complex formation  P putida KT2440 specific | Iron (Fe3+) + Pyoverdine P putida specific <-> Ferrypyoverdine P putida KT2440 specific | extracellular space | - | none (spontaneous) | -